A KEGG organism pathway
Organism: Acinetobacter baumannii MDR-ZJ06 (Prokaryotes > Bacteria > other Gammaproteobacteria > Acinetobacter)
Projected from a reference pathway through KEGG orthologs, so not all of it need apply to this organism.

Interactions and regulation (reference wiring, genes placed by orthology):
  ABZJ_03309 [MMAB] activates Cob(II)alamin by binding.

Genes:
  ABZJ_03309: cob(I)yrinic acid a,c-diamide adenosyltransferase [K00798; EC 2.5.1.17]
  ABZJ_01074: methionine synthase [K00548; EC 2.1.1.13]

This pathway is Cobalamin transport and metabolism - Acinetobacter baumannii MDR-ZJ06.
KEGG pathway abz04980
Class: Organismal Systems > Digestive system
